Porphyrin metabolism - Bifidobacterium animalis subsp. lactis CNCM I-2494
KEGG pathway bnm00860
Organism: Bifidobacterium animalis subsp. lactis CNCM I-2494 (Prokaryotes > Bacteria > Actinomycetota > Bifidobacterium)
Derived from the reference map by orthology, which does not show that the pathway is active here.
Only part of this genome's gene assignments is listed here.
Class: Metabolism > Metabolism of cofactors and vitamins

Porphyrins are a group of chemical compounds with the backbone ring structure consisting of four linked pyrrole units. Metal complexes of porphyrins, as well as those of corrinoids with the one-carbon shorter ring structure, play important biological roles. They include iron-containing heme, magnesium-containing chlorophyll, nickel-containing coenzyme F430 and cobalt-containing cobamide (such as vitamin B12 coenzyme) as shown in this map.

Reactions:
* L-Glutamate => L-Glutamyl-tRNA(Glu). tRNA(Glu) + L-Glutamate + ATP <=> L-Glutamyl-tRNA(Glu) + Diphosphate + AMP (R05578, EC 6.1.1.17). Catalysed by glutamyl-tRNA synthetase: BALAC2494_00886.
